One subsystem of AGORA2 Escherichia coli KTE205, a genome-scale metabolic model of Escherichia coli KTE205, version 2.01: 32 reactions and 50 genes.

1. 5-dehydro-D-gluconate reductase, EC 1.1.1.69
   5-Dehydro-D-gluconate + H+ + NADPH ⇌ D-gluconate + NADP+  (cytosol)
   Genes: A15K_RS01805 or WP_000998695.1

2. Gluconate dehydratase, EC 4.2.1.39
   D-gluconate → 2-Dehydro-3-deoxy-D-gluconate + H2O  (cytosol)
   Genes: WP_001539800.1

3. gluconokinase, EC 2.7.1.12
   ATP + D-gluconate → 6-Phospho-D-gluconate + ADP + H+  (cytosol)
   Genes: (A15K_RS06760 or WP_000108328.1 or A15K_RS01795) or (A15K_RS06760 or A15K_RS01795 or WP_000108328.1)

4. 6-phosphogluconate dehydratase, EC 4.2.1.12
   6-Phospho-D-gluconate → 2-Dehydro-3-deoxy-D-gluconate 6-phosphate + H2O  (cytosol)
   Genes: 1181751.3.1837_2.peg

5. 2-dehydro-3-deoxy-phosphogluconate aldolase, EC 4.1.2.14
   2-Dehydro-3-deoxy-D-gluconate 6-phosphate → Glyceraldehyde 3-phosphate + Pyruvate  (cytosol)

6. 2-Deoxy-D-ribose-5-phosphate acetaldehyde-lyase, EC 4.1.2.4
   2-deoxy-D-ribose 5-phosphate(2-) ⇌ Acetaldehyde + Glyceraldehyde 3-phosphate  (cytosol)
   Genes: A15K_RS01140

7. Transaldolase, EC 2.2.1.2
   Glyceraldehyde 3-phosphate + Sedoheptulose 7-phosphate ⇌ D-Erythrose 4-phosphate + D-Fructose 6-phosphate  (cytosol)
   Genes: 1181751.3.2664_41.peg or 1181751.3.4461_41.peg or 1181751.3.5070_41.peg

8. Sedoheptulose 1,7-bisphosphate D-glyceraldehyde-3-phosphate-lyase, EC 4.1.2.13
   Sedoheptulose 1,7-bisphosphate ⇌ Dihydroxyacetone phosphate + D-Erythrose 4-phosphate  (cytosol)
   Genes: A15K_RS10065 or A15K_RS14465 or WP_000440772.1

9. Transketolase, EC 2.2.1.1
   D-Erythrose 4-phosphate + D-xylulose 5-phosphate(2-) ⇌ D-Fructose 6-phosphate + Glyceraldehyde 3-phosphate  (cytosol)
   Genes: 1181751.3.2665_42.peg or 1181751.3.3139_42.peg or 1181751.3.4276_42.peg or 1181751.3.532_44.peg or 1181751.3.533_43.peg

10. D-xylulose-5-phosphate:thiamin diphosphate glycolaldehydetransferase
   H+ + Thiamine diphosphate + D-xylulose 5-phosphate(2-) ⇌ alpha,beta-Dihydroxyethyl-ThDP + Glyceraldehyde 3-phosphate  (cytosol)
   Genes: WP_001538379.1

11. Transketolase, EC 2.2.1.1
   alpha-D-Ribose 5-phosphate + D-xylulose 5-phosphate(2-) ⇌ Glyceraldehyde 3-phosphate + Sedoheptulose 7-phosphate  (cytosol)
   Genes: 1181751.3.2665_42.peg or 1181751.3.3139_42.peg or 1181751.3.4276_42.peg or 1181751.3.532_44.peg or 1181751.3.533_43.peg

12. ATPSedoheptulose 7-phosphate 1-phosphotransferase, EC 2.7.1.11
   ATP + Sedoheptulose 7-phosphate → ADP + H+ + Sedoheptulose 1,7-bisphosphate  (cytosol)
   Genes: A15K_RS03985

13. Phosphogluconate Dehydrogenase, EC 1.1.1.351, 1.1.1.44
   6-Phospho-D-gluconate + NADP+ → CO2 + NADPH + D-ribulose 5-phosphate(2-)  (cytosol)
   Genes: 1181751.3.2156_18.peg

14. Ribulose 5-Phosphate 3-Epimerase, EC 5.1.3.1
   D-ribulose 5-phosphate(2-) ⇌ D-xylulose 5-phosphate(2-)  (cytosol)
   Genes: WP_000816280.1 or A15K_RS07055

15. Ribose-5-Phosphate Isomerase, EC 5.3.1.6
   alpha-D-Ribose 5-phosphate ⇌ D-ribulose 5-phosphate(2-)  (cytosol)
   Genes: 1181751.3.4631_40.peg

16. Deoxyribokinase, EC 2.7.1.15
   ATP + 2-deoxy-D-ribose → 2-deoxy-D-ribose 5-phosphate(2-) + ADP + H+  (cytosol)
   Genes: WP_000621622.1 or WP_001361791.1 or A15K_RS08775 or A15K_RS05110

17. 2-Deoxy-D-Ribose 1-Phosphate 1, 5-Phosphomutase Ec:5.4.2.7
   2-Deoxy-D-ribose 1-phosphate ⇌ 2-deoxy-D-ribose 5-phosphate(2-)  (cytosol)
   Genes: (WP_000816460.1 or A15K_RS01130 or WP_001539925.1) or A15K_RS02385

18. glucose 6-phosphate dehydrogenase
   D-Glucose 6-phosphate + NADP+ → 6-phospho-D-glucono-1,5-lactone + H+ + NADPH  (cytosol)
   Genes: WP_000301727.1 or A15K_RS16190

19. 6-Phosphogluconolactonase, EC 3.1.1.31
   6-phospho-D-glucono-1,5-lactone + H2O → 6-Phospho-D-gluconate + H+  (cytosol)
   Genes: 1181751.3.698_32.peg

20. Glucose dehydrogenase (ubiquinone-8 as acceptor), periplasmatic
   D-glucose [periplasm] + H2O [periplasm] + Ubiquinone-8 [cytosol] → D-gluconate [periplasm] + H+ [periplasm] + Ubiquinol-8 [cytosol]

21. D-glucose:ubiquinone oxidoreductase
   D-glucose + Ubiquinone-8 → Gluconolactone + Ubiquinol-8  (cytosol)
   Genes: WP_001540714.1

22. beta-D-Glucose:quinone 1-oxoreductase (menaquinone)
   beta D-glucose + Menaquinone 8 ⇌ Gluconolactone + Menaquinol 8  (cytosol)
   Genes: 1181751.3.5191_17.peg

23. beta-D-Glucose:quinone 1-oxoreductase (ubiquinone), irreversible
   beta D-glucose + Ubiquinone-8 → Gluconolactone + Ubiquinol-8  (cytosol)
   Genes: 1181751.3.5191_17.peg

24. ATP:Sedoheptulose 1-Phosphotransferase, EC 2.7.1.3
   Sedoheptulose + ATP ⇌ Sedoheptulose 1-phosphate + ADP + H+  (cytosol)
   Genes: A15K_RS03655

25. L-idonate 5-dehydrogenase, EC 1.1.1.264
   5-Dehydro-D-gluconate + H+ + NADH ⇌ L-Idonate + NAD+  (cytosol)
   Genes: (WP_001197423.1 or A15K_RS01800) or (WP_001197423.1 or A15K_RS01800)

26. L-indonate 5-dehydrogenase (NADP), EC 1.1.1.264
   5-Dehydro-D-gluconate + H+ + NADPH → L-Idonate + NADP+  (cytosol)
   Genes: (WP_001197423.1 or A15K_RS01800) or (A15K_RS01800 or WP_001197423.1)

27. Phosphopentomutase, EC 5.4.2.-, 5.4.2.2, 5.4.2.7
   alpha-D-Ribose 1-phosphate ⇌ alpha-D-Ribose 5-phosphate  (cytosol)
   Genes: (A15K_RS01130 or WP_001539925.1 or WP_000816460.1) or (WP_000775772.1 or A15K_RS18305) or A15K_RS02385

28. Phosphoribosylpyrophosphate Synthetase, EC 2.7.6.1
   ATP + alpha-D-Ribose 5-phosphate ⇌ AMP + H+ + 5-Phospho-alpha-D-ribose 1-diphosphate  (cytosol)
   Genes: WP_001298109.1 or A15K_RS19170

29. Ribokinase, EC 2.7.1.15
   ATP + D-ribose → ADP + H+ + alpha-D-Ribose 5-phosphate  (cytosol)
   Genes: WP_001361791.1 or WP_000621622.1 or A15K_RS05110 or A15K_RS08775

30. D-Ribulokinase, EC 2.7.1.47
   ATP + D-ribulose → ADP + H+ + D-ribulose 5-phosphate(2-)  (cytosol)
   Genes: (WP_001540672.1 or A15K_RS00730) or (WP_001538958.1 or A15K_RS14430)

31. L-ribulokinase (L-ribulose), EC 2.7.1.16
   ATP + L-Ribulose → ADP + H+ + L-Ribulose 5-phosphate  (cytosol)
   Genes: A15K_RS00730 or WP_001540672.1

32. Xylulokinase, EC 2.7.1.17
   ATP + D-xylulose → ADP + H+ + D-xylulose 5-phosphate(2-)  (cytosol)
   Genes: A15K_RS06120

Genes: A15K_RS01805, WP_000998695.1, WP_000621622.1, WP_001361791.1, A15K_RS08775, A15K_RS05110, A15K_RS01140, 1181751.3.1837_2.peg, A15K_RS10065, A15K_RS14465, WP_000440772.1, WP_000301727.1, A15K_RS16190, WP_001539800.1, WP_001540714.1, 1181751.3.2156_18.peg, A15K_RS06760, WP_000108328.1, A15K_RS01795, 1181751.3.5191_17.peg, A15K_RS03655, WP_001197423.1, A15K_RS01800, A15K_RS03985, 1181751.3.698_32.peg, A15K_RS01130, WP_001539925.1, WP_000816460.1, WP_000775772.1, A15K_RS18305, A15K_RS02385, WP_001298109.1, A15K_RS19170, WP_001540672.1, A15K_RS00730, WP_001538958.1, A15K_RS14430, WP_000816280.1, A15K_RS07055, 1181751.3.4631_40.peg, 1181751.3.2664_41.peg, 1181751.3.4461_41.peg, 1181751.3.5070_41.peg, WP_001538379.1, 1181751.3.2665_42.peg, 1181751.3.3139_42.peg, 1181751.3.4276_42.peg, 1181751.3.532_44.peg, 1181751.3.533_43.peg, A15K_RS06120

Subsystem: Pentose phosphate pathway